A KEGG organism pathway
Organism: Mycobacteroides abscessus ATCC 19977 (Prokaryotes > Bacteria > Actinomycetota > Mycobacteroides)
Projected from a reference pathway through KEGG orthologs, so not all of it need apply to this organism.

Reaction sequence 1:
1. Pyruvate => (S)-2-Acetolactate. (S)-2-Acetolactate + CO2 <=> 2 Pyruvate (R00226, EC 2.2.1.6). Catalysed by acetolactate synthase I/II/III large subunit: MAB_2165, MAB_3323c, MAB_3470c; acetolactate synthase I/III small subunit: MAB_3322c.
2. (S)-2-Acetolactate <=> 3-Hydroxy-3-methyl-2-oxobutanoic acid (R05071, EC 1.1.1.86). Catalysed by ketol-acid reductoisomerase: MAB_3321c.
3. 3-Hydroxy-3-methyl-2-oxobutanoic acid => (R)-2,3-Dihydroxy-3-methylbutanoate. (R)-2,3-Dihydroxy-3-methylbutanoate + NADP+ <=> 3-Hydroxy-3-methyl-2-oxobutanoic acid + NADPH + H+ (R04440, EC 1.1.1.86). Catalysed by ketol-acid reductoisomerase: MAB_3321c.
Alternative to steps 2-3: (S)-2-Acetolactate => (R)-2,3-Dihydroxy-3-methylbutanoate. (R)-2,3-Dihydroxy-3-methylbutanoate + NADP+ <=> (S)-2-Acetolactate + NADPH + H+ (R04439, EC 1.1.1.86). Catalysed by ketol-acid reductoisomerase: MAB_3321c.
4. (R)-2,3-Dihydroxy-3-methylbutanoate => 3-Methyl-2-oxobutanoic acid. (R)-2,3-Dihydroxy-3-methylbutanoate <=> 3-Methyl-2-oxobutanoic acid + H2O (R04441, EC 4.2.1.9). Catalysed by dihydroxy-acid dehydratase: MAB_4545, MAB_4640c.
5. 3-Methyl-2-oxobutanoic acid <=> L-Valine. L-Valine + 2-Oxoglutarate <=> 3-Methyl-2-oxobutanoic acid + L-Glutamate (R01214, EC 2.6.1.42). Catalysed by branched-chain amino acid aminotransferase: MAB_1950.
6. New starting compound: 2-Oxobutanoate => (S)-2-Aceto-2-hydroxybutanoate. Pyruvate + 2-Oxobutanoate <=> (S)-2-Aceto-2-hydroxybutanoate + CO2 (R08648, EC 2.2.1.6). Catalysed by acetolactate synthase I/II/III large subunit: MAB_2165, MAB_3323c, MAB_3470c; acetolactate synthase I/III small subunit: MAB_3322c.
7. (S)-2-Aceto-2-hydroxybutanoate <=> (R)-3-Hydroxy-3-methyl-2-oxopentanoate (R05069, EC 1.1.1.86). Catalysed by ketol-acid reductoisomerase: MAB_3321c.
8. (R)-3-Hydroxy-3-methyl-2-oxopentanoate => (R)-2,3-Dihydroxy-3-methylpentanoate. (R)-2,3-Dihydroxy-3-methylpentanoate + NADP+ <=> (R)-3-Hydroxy-3-methyl-2-oxopentanoate + NADPH + H+ (R05068, EC 1.1.1.86). Catalysed by ketol-acid reductoisomerase: MAB_3321c.
9. (R)-2,3-Dihydroxy-3-methylpentanoate => (S)-3-Methyl-2-oxopentanoic acid. (R)-2,3-Dihydroxy-3-methylpentanoate <=> (S)-3-Methyl-2-oxopentanoic acid + H2O (R05070, EC 4.2.1.9). Catalysed by dihydroxy-acid dehydratase: MAB_4545, MAB_4640c.
10. (S)-3-Methyl-2-oxopentanoic acid <=> L-Isoleucine. L-Isoleucine + 2-Oxoglutarate <=> (S)-3-Methyl-2-oxopentanoic acid + L-Glutamate (R02199, EC 2.6.1.42). Catalysed by branched-chain amino acid aminotransferase: MAB_1950.

Reaction sequence 2:
1. L-Aspartate => 4-Phospho-L-aspartate. ATP + L-Aspartate <=> ADP + 4-Phospho-L-aspartate (R00480, EC 2.7.2.4). Catalysed by aspartate kinase: MAB_0343.
2. 4-Phospho-L-aspartate => L-Aspartate 4-semialdehyde. L-Aspartate 4-semialdehyde + Orthophosphate + NADP+ <=> 4-Phospho-L-aspartate + NADPH + H+ (R02291, EC 1.2.1.11). Catalysed by aspartate-semialdehyde dehydrogenase: MAB_0344.
3. L-Aspartate 4-semialdehyde => (2S,4S)-4-Hydroxy-2,3,4,5-tetrahydrodipicolinate. L-Aspartate 4-semialdehyde + Pyruvate <=> (2S,4S)-4-Hydroxy-2,3,4,5-tetrahydrodipicolinate + H2O (R10147, EC 4.3.3.7). Catalysed by 4-hydroxy-tetrahydrodipicolinate synthase: MAB_1047c, MAB_3084c.
4. (2S,4S)-4-Hydroxy-2,3,4,5-tetrahydrodipicolinate => 2,3,4,5-Tetrahydrodipicolinate. 2,3,4,5-Tetrahydrodipicolinate + NAD+ + H2O <=> (2S,4S)-4-Hydroxy-2,3,4,5-tetrahydrodipicolinate + NADH + H+ (R04198, EC 1.17.1.8). Catalysed by 4-hydroxy-tetrahydrodipicolinate reductase: MAB_0727, MAB_3096c. Alternatively: 2,3,4,5-Tetrahydrodipicolinate + NADP+ + H2O <=> (2S,4S)-4-Hydroxy-2,3,4,5-tetrahydrodipicolinate + NADPH + H+ (R04199, EC 1.17.1.8). Catalysed by 4-hydroxy-tetrahydrodipicolinate reductase: MAB_0727, MAB_3096c.
5. 2,3,4,5-Tetrahydrodipicolinate => N-Succinyl-2-L-amino-6-oxoheptanedioate. Succinyl-CoA + 2,3,4,5-Tetrahydrodipicolinate + H2O <=> CoA + N-Succinyl-2-L-amino-6-oxoheptanedioate (R04365, EC 2.3.1.117). Catalysed by 2,3,4,5-tetrahydropyridine-2,6-dicarboxylate N-succinyltransferase: MAB_1335c.
6. N-Succinyl-2-L-amino-6-oxoheptanedioate => N-Succinyl-LL-2,6-diaminoheptanedioate. N-Succinyl-LL-2,6-diaminoheptanedioate + 2-Oxoglutarate <=> N-Succinyl-2-L-amino-6-oxoheptanedioate + L-Glutamate (R04475, EC 2.6.1.17). Catalysed by acetylornithine/N-succinyldiaminopimelate aminotransferase: MAB_2339; N-succinyldiaminopimelate aminotransferase: MAB_0847c.
7. N-Succinyl-LL-2,6-diaminoheptanedioate => LL-2,6-Diaminoheptanedioate. N-Succinyl-LL-2,6-diaminoheptanedioate + H2O <=> Succinate + LL-2,6-Diaminoheptanedioate (R02734, EC 3.5.1.18). Catalysed by succinyl-diaminopimelate desuccinylase: MAB_1336.
8. LL-2,6-Diaminoheptanedioate <=> meso-2,6-Diaminoheptanedioate (R02735, EC 5.1.1.7). Catalysed by diaminopimelate epimerase: MAB_3043c.
9. meso-2,6-Diaminoheptanedioate => L-Lysine. meso-2,6-Diaminoheptanedioate <=> L-Lysine + CO2 (R00451, EC 4.1.1.20). Catalysed by diaminopimelate decarboxylase: MAB_1156c, MAB_1434.

Reaction sequence 3:
1. 5-Phospho-alpha-D-ribose 1-diphosphate => 1-(5-Phospho-D-ribosyl)-ATP. 1-(5-Phospho-D-ribosyl)-ATP + Diphosphate <=> ATP + 5-Phospho-alpha-D-ribose 1-diphosphate (R01071, EC 2.4.2.17). Catalysed by ATP phosphoribosyltransferase: MAB_2132.
2. 1-(5-Phospho-D-ribosyl)-ATP => Phosphoribosyl-AMP. 1-(5-Phospho-D-ribosyl)-ATP + H2O <=> Phosphoribosyl-AMP + Diphosphate (R04035, EC 3.6.1.31). Catalysed by phosphoribosyl-ATP pyrophosphohydrolase: MAB_2131.
3. Phosphoribosyl-AMP => 5-(5-Phospho-D-ribosylaminoformimino)-1-(5-phosphoribosyl)-imidazole-4-carboxamide. Phosphoribosyl-AMP + H2O <=> 5-(5-Phospho-D-ribosylaminoformimino)-1-(5-phosphoribosyl)-imidazole-4-carboxamide (R04037, EC 3.5.4.19). Catalysed by phosphoribosyl-AMP cyclohydrolase: MAB_2663c.
4. 5-(5-Phospho-D-ribosylaminoformimino)-1-(5-phosphoribosyl)-imidazole-4-carboxamide <=> N-(5'-Phospho-D-1'-ribulosylformimino)-5-amino-1-(5''-phospho-D-ribosyl)-4-imidazolecarboxamide (R04640, EC 5.3.1.16). Catalysed by phosphoribosyl isomerase A: MAB_2666c.
5. N-(5'-Phospho-D-1'-ribulosylformimino)-5-amino-1-(5''-phospho-D-ribosyl)-4-imidazolecarboxamide => D-erythro-1-(Imidazol-4-yl)glycerol 3-phosphate. N-(5'-Phospho-D-1'-ribulosylformimino)-5-amino-1-(5''-phospho-D-ribosyl)-4-imidazolecarboxamide + L-Glutamine <=> D-erythro-1-(Imidazol-4-yl)glycerol 3-phosphate + 1-(5'-Phosphoribosyl)-5-amino-4-imidazolecarboxamide + L-Glutamate (R04558, EC 4.3.2.10). Catalysed by imidazole glycerol-phosphate synthase subunit HisF: MAB_2664c; imidazole glycerol-phosphate synthase subunit HisH: MAB_2667c.
6. D-erythro-1-(Imidazol-4-yl)glycerol 3-phosphate => 3-(Imidazol-4-yl)-2-oxopropyl phosphate. D-erythro-1-(Imidazol-4-yl)glycerol 3-phosphate <=> 3-(Imidazol-4-yl)-2-oxopropyl phosphate + H2O (R03457, EC 4.2.1.19). Catalysed by imidazoleglycerol-phosphate dehydratase: MAB_2668c.
7. 3-(Imidazol-4-yl)-2-oxopropyl phosphate => L-Histidinol phosphate. L-Histidinol phosphate + 2-Oxoglutarate <=> 3-(Imidazol-4-yl)-2-oxopropyl phosphate + L-Glutamate (R03243, EC 2.6.1.9). Catalysed by histidinol-phosphate aminotransferase: MAB_0220c, MAB_1902, MAB_2168, MAB_2669c.
8. L-Histidinol phosphate => L-Histidinol. L-Histidinol phosphate + H2O <=> L-Histidinol + Orthophosphate (R03013, EC 3.1.3.15). Catalysed by histidinol-phosphatase: MAB_3485.
9. L-Histidinol => L-Histidinal. L-Histidinol + NAD+ <=> L-Histidinal + NADH + H+ (R03012, EC 1.1.1.23). Catalysed by histidinol dehydrogenase: MAB_2670c.
10. L-Histidinal => L-Histidine. L-Histidinal + H2O + NAD+ <=> L-Histidine + NADH + H+ (R01163, EC 1.1.1.23). Catalysed by histidinol dehydrogenase: MAB_2670c.

Reaction sequence 4:
1. Glycerone phosphate <=> D-Glyceraldehyde 3-phosphate. D-Glyceraldehyde 3-phosphate <=> Glycerone phosphate (R01015, EC 5.3.1.1). Catalysed by triosephosphate isomerase (TIM): MAB_2777c.
2. D-Glyceraldehyde 3-phosphate <=> 3-Phospho-D-glyceroyl phosphate. D-Glyceraldehyde 3-phosphate + Orthophosphate + NAD+ <=> 3-Phospho-D-glyceroyl phosphate + NADH + H+ (R01061, EC 1.2.1.12). Catalysed by glyceraldehyde 3-phosphate dehydrogenase (phosphorylating): MAB_2779c.
3. 3-Phospho-D-glyceroyl phosphate <=> 3-Phospho-D-glycerate. ATP + 3-Phospho-D-glycerate <=> ADP + 3-Phospho-D-glyceroyl phosphate (R01512, EC 2.7.2.3). Catalysed by phosphoglycerate kinase: MAB_2778c.
4. 3-Phospho-D-glycerate <=> 2-Phospho-D-glycerate. 2-Phospho-D-glycerate <=> 3-Phospho-D-glycerate (R01518, EC 5.4.2.11). Catalysed by 2,3-bisphosphoglycerate-dependent phosphoglycerate mutase: MAB_4049c.
5. 2-Phospho-D-glycerate <=> Phosphoenolpyruvate. 2-Phospho-D-glycerate <=> Phosphoenolpyruvate + H2O (R00658, EC 4.2.1.11). Catalysed by enolase 1/2/3: MAB_0312c, MAB_1165.
6. Phosphoenolpyruvate => Pyruvate. ATP + Pyruvate <=> ADP + Phosphoenolpyruvate (R00200, EC 2.7.1.40). Catalysed by pyruvate kinase: MAB_2639c.

Reaction sequence 5:
1. L-Aspartate => 4-Phospho-L-aspartate. Reaction R00480 (MAB_0343), as in step 1 of reaction sequence 2.
2. 4-Phospho-L-aspartate => L-Aspartate 4-semialdehyde. Reaction R02291 (MAB_0344), as in step 2 of reaction sequence 2.
3. L-Aspartate 4-semialdehyde => L-Homoserine. L-Homoserine + NAD+ <=> L-Aspartate 4-semialdehyde + NADH + H+ (R01773, EC 1.1.1.3). Catalysed by homoserine dehydrogenase: MAB_1435. Alternatively: L-Homoserine + NADP+ <=> L-Aspartate 4-semialdehyde + NADPH + H+ (R01775, EC 1.1.1.3). Catalysed by homoserine dehydrogenase: MAB_1435.
4. L-Homoserine => O-Phospho-L-homoserine. ATP + L-Homoserine <=> ADP + O-Phospho-L-homoserine (R01771, EC 2.7.1.39). Catalysed by homoserine kinase: MAB_1437.
5. O-Phospho-L-homoserine => L-Threonine. O-Phospho-L-homoserine + H2O <=> L-Threonine + Orthophosphate (R01466, EC 4.2.3.1). Catalysed by threonine synthase: MAB_1436.

Reaction sequence 6:
1. L-Glutamate => N-Acetyl-L-glutamate. Acetyl-CoA + L-Glutamate <=> CoA + N-Acetyl-L-glutamate (R00259, EC 2.3.1.1). Catalysed by amino-acid N-acetyltransferase: MAB_3072; glutamate N-acetyltransferase / amino-acid N-acetyltransferase: MAB_2337; N-acetylglutamate synthase: MAB_4188.
2. N-Acetyl-L-glutamate => N-Acetyl-L-glutamate 5-phosphate. ATP + N-Acetyl-L-glutamate <=> ADP + N-Acetyl-L-glutamate 5-phosphate (R02649, EC 2.7.2.8). Catalysed by acetylglutamate kinase: MAB_2338.
3. N-Acetyl-L-glutamate 5-phosphate => N-Acetyl-L-glutamate 5-semialdehyde. N-Acetyl-L-glutamate 5-semialdehyde + Orthophosphate + NADP+ <=> N-Acetyl-L-glutamate 5-phosphate + NADPH + H+ (R03443, EC 1.2.1.38). Catalysed by N-acetyl-gamma-glutamyl-phosphate reductase: MAB_2336.
4. N-Acetyl-L-glutamate 5-semialdehyde => N-Acetylornithine. N-Acetylornithine + 2-Oxoglutarate <=> N-Acetyl-L-glutamate 5-semialdehyde + L-Glutamate (R02283, EC 2.6.1.11). Catalysed by acetylornithine/N-succinyldiaminopimelate aminotransferase: MAB_2339.
5. N-Acetylornithine => L-Ornithine. N-Acetylornithine + L-Glutamate <=> L-Ornithine + N-Acetyl-L-glutamate (R02282, EC 2.3.1.35). Catalysed by glutamate N-acetyltransferase / amino-acid N-acetyltransferase: MAB_2337.

Reaction sequence 7:
1. D-Fructose 6-phosphate + D-Glyceraldehyde 3-phosphate <=> D-Erythrose 4-phosphate + D-Xylulose 5-phosphate (R01067, EC 2.2.1.1). Catalysed by transketolase: MAB_2759.
2. D-Erythrose 4-phosphate + D-Fructose 6-phosphate <=> Sedoheptulose 7-phosphate + D-Glyceraldehyde 3-phosphate. Sedoheptulose 7-phosphate + D-Glyceraldehyde 3-phosphate <=> D-Erythrose 4-phosphate + D-Fructose 6-phosphate (R08575, EC 2.2.1.2). Catalysed by transaldolase: MAB_2760.
3. Sedoheptulose 7-phosphate + D-Glyceraldehyde 3-phosphate <=> D-Ribose 5-phosphate + D-Xylulose 5-phosphate (R01641, EC 2.2.1.1). Catalysed by transketolase: MAB_2759.
4. D-Xylulose 5-phosphate <=> D-Ribulose 5-phosphate. D-Ribulose 5-phosphate <=> D-Xylulose 5-phosphate (R01529, EC 5.1.3.1). Catalysed by ribulose-phosphate 3-epimerase: MAB_2809c.
5. D-Ribulose 5-phosphate <=> D-Ribose 5-phosphate. D-Ribose 5-phosphate <=> D-Ribulose 5-phosphate (R01056, EC 5.3.1.6). Catalysed by ribose 5-phosphate isomerase B: MAB_1574.

Reaction sequence 8:
1. 3-Phospho-D-glycerate <=> 3-Phosphonooxypyruvate. 3-Phospho-D-glycerate + NAD+ <=> 3-Phosphonooxypyruvate + NADH + H+ (R01513, EC 1.1.1.95). Catalysed by D-3-phosphoglycerate dehydrogenase / 2-oxoglutarate reductase: MAB_3304c.
2. 3-Phosphonooxypyruvate <=> O-Phospho-L-serine. O-Phospho-L-serine + 2-Oxoglutarate <=> 3-Phosphonooxypyruvate + L-Glutamate (R04173, EC 2.6.1.52). Catalysed by phosphoserine aminotransferase: MAB_0928c.
3. O-Phospho-L-serine => L-Serine. O-Phospho-L-serine + H2O <=> L-Serine + Orthophosphate (R00582, EC 3.1.3.3). Catalysed by phosphoserine phosphatase: MAB_3388c.

Reaction sequence 9:
1. Oxaloacetate + Acetyl-CoA => Citrate. Citrate + CoA <=> Acetyl-CoA + H2O + Oxaloacetate (R00351, EC 2.3.3.1, 2.3.3.5). Catalysed by citrate synthase: MAB_0932c, MAB_0944, MAB_4619.
2. Citrate => Isocitrate. Citrate <=> cis-Aconitate + H2O (R01325, EC 4.2.1.3). Catalysed by aconitate hydratase: MAB_2730. Then: Isocitrate <=> cis-Aconitate + H2O (R01900, EC 4.2.1.3). Catalysed by aconitate hydratase: MAB_2730. Alternatively: Citrate <=> Isocitrate (R01324, EC 4.2.1.3). Catalysed by aconitate hydratase: MAB_2730.
3. Isocitrate => 2-Oxoglutarate. Isocitrate + NADP+ <=> Oxalosuccinate + NADPH + H+ (R01899, EC 1.1.1.42). Catalysed by isocitrate dehydrogenase: MAB_3686c. Then: Oxalosuccinate <=> 2-Oxoglutarate + CO2 (R00268, EC 1.1.1.42). Catalysed by isocitrate dehydrogenase: MAB_3686c. Alternatively: Isocitrate + NADP+ <=> 2-Oxoglutarate + CO2 + NADPH + H+ (R00267, EC 1.1.1.42). Catalysed by isocitrate dehydrogenase: MAB_3686c.

Reaction sequence 10:
1. L-Glutamate => L-Glutamyl 5-phosphate. ATP + L-Glutamate <=> ADP + L-Glutamyl 5-phosphate (R00239, EC 2.7.2.11). Catalysed by glutamate 5-kinase: MAB_1613.
2. L-Glutamyl 5-phosphate => L-Glutamate 5-semialdehyde. L-Glutamate 5-semialdehyde + Orthophosphate + NADP+ <=> L-Glutamyl 5-phosphate + NADPH + H+ (R03313, EC 1.2.1.41). Catalysed by glutamate-5-semialdehyde dehydrogenase: MAB_1618.
3. L-Glutamate 5-semialdehyde => (S)-1-Pyrroline-5-carboxylate. L-Glutamate 5-semialdehyde <=> (S)-1-Pyrroline-5-carboxylate + H2O (R03314). Non-enzymatic.
4. (S)-1-Pyrroline-5-carboxylate => L-Proline. L-Proline + NADP+ <=> (S)-1-Pyrroline-5-carboxylate + NADPH + H+ (R01251, EC 1.5.1.2). Catalysed by pyrroline-5-carboxylate reductase: MAB_4005c.

Reaction sequence 11:
1. Carbamoyl phosphate + L-Ornithine => L-Citrulline. Carbamoyl phosphate + L-Ornithine <=> Orthophosphate + L-Citrulline (R01398, EC 2.1.3.3). Catalysed by ornithine carbamoyltransferase: MAB_2340.
2. L-Citrulline + L-Aspartate => N-(L-Arginino)succinate. ATP + L-Citrulline + L-Aspartate <=> AMP + Diphosphate + N-(L-Arginino)succinate (R01954, EC 6.3.4.5). Catalysed by argininosuccinate synthase: MAB_2342.
3. N-(L-Arginino)succinate => L-Arginine + Fumarate. N-(L-Arginino)succinate <=> Fumarate + L-Arginine (R01086, EC 4.3.2.1). Catalysed by argininosuccinate lyase: MAB_2343.

Reaction sequence 12:
1. L-Serine + L-Homocysteine => L-Cystathionine. L-Serine + L-Homocysteine <=> L-Cystathionine + H2O (R01290, EC 4.2.1.22). Catalysed by cystathionine beta-synthase: MAB_1195.
2. L-Cystathionine => L-Cysteine. L-Cystathionine + H2O <=> L-Cysteine + Ammonia + 2-Oxobutanoate (R01001, EC 4.4.1.1). Catalysed by cystathionine gamma-lyase: MAB_3287c.

Reaction sequence 13 (genes listed for only part of it):
1. L-Aspartate => 4-Phospho-L-aspartate. Reaction R00480 (MAB_0343), as in step 1 of reaction sequence 2.
2. 4-Phospho-L-aspartate => L-Aspartate 4-semialdehyde. Reaction R02291 (MAB_0344), as in step 2 of reaction sequence 2.
3. L-Aspartate 4-semialdehyde => L-Homoserine. Reaction R01773 (MAB_1435), as in step 3 of reaction sequence 5. Alternatively: Reaction R01775 (MAB_1435), as in step 3 of reaction sequence 5.
4. L-Homoserine => O-Succinyl-L-homoserine. Succinyl-CoA + L-Homoserine <=> CoA + O-Succinyl-L-homoserine (R01777, EC 2.3.1.46). Catalysed by homoserine O-acetyltransferase/O-succinyltransferase: MAB_3688.
5. O-Succinyl-L-homoserine => L-Cystathionine. O-Succinyl-L-homoserine + L-Cysteine <=> L-Cystathionine + Succinate (R03260, EC 2.5.1.48). Catalysed by cystathionine gamma-synthase: MAB_1197.
6. From the product of step 3: L-Homoserine => O-Phospho-L-homoserine. Reaction R01771 (MAB_1437), as in step 4 of reaction sequence 5.
7. O-Phospho-L-homoserine => L-Cystathionine. Reaction R13363. No gene is listed for this step.
8. L-Cystathionine => L-Homocysteine. Reaction R01286. No gene is listed for this step.
9. L-Homocysteine => L-Methionine. 5-Methyltetrahydrofolate + L-Homocysteine <=> Tetrahydrofolate + L-Methionine (R00946, EC 2.1.1.13). Catalysed by 5-methyltetrahydrofolate--homocysteine methyltransferase: MAB_2129. Alternatively: 5-Methyltetrahydropteroyltri-L-glutamate + L-Homocysteine <=> Tetrahydropteroyltri-L-glutamate + L-Methionine (R04405, EC 2.1.1.14). Catalysed by 5-methyltetrahydropteroyltriglutamate--homocysteine methyltransferase: MAB_4623c.

Reaction sequence 14 (genes listed for only part of it):
1. Phosphoenolpyruvate + D-Erythrose 4-phosphate => 2-Dehydro-3-deoxy-D-arabino-heptonate 7-phosphate. Phosphoenolpyruvate + D-Erythrose 4-phosphate + H2O <=> 2-Dehydro-3-deoxy-D-arabino-heptonate 7-phosphate + Orthophosphate (R01826, EC 2.5.1.54). Catalysed by 3-deoxy-7-phosphoheptulonate synthase: MAB_0295, MAB_1987.
2. 2-Dehydro-3-deoxy-D-arabino-heptonate 7-phosphate => 3-Dehydroquinate. 2-Dehydro-3-deoxy-D-arabino-heptonate 7-phosphate <=> 3-Dehydroquinate + Orthophosphate (R03083, EC 4.2.3.4). Catalysed by 3-dehydroquinate synthase: MAB_2841c.
3. 3-Dehydroquinate => 3-Dehydroshikimate. 3-Dehydroquinate <=> 3-Dehydroshikimate + H2O (R03084, EC 4.2.1.10). Catalysed by 3-dehydroquinate dehydratase II: MAB_2840c.
4. 3-Dehydroshikimate => Shikimate. Reaction R02413. No gene is listed for this step.
5. Shikimate => Shikimate 3-phosphate. ATP + Shikimate <=> ADP + Shikimate 3-phosphate (R02412, EC 2.7.1.71). Catalysed by shikimate kinase: MAB_2842c.
6. Shikimate 3-phosphate => 5-O-(1-Carboxyvinyl)-3-phosphoshikimate. Phosphoenolpyruvate + Shikimate 3-phosphate <=> Orthophosphate + 5-O-(1-Carboxyvinyl)-3-phosphoshikimate (R03460, EC 2.5.1.19). Catalysed by 3-phosphoshikimate 1-carboxyvinyltransferase: MAB_3546.
7. 5-O-(1-Carboxyvinyl)-3-phosphoshikimate => Chorismate. 5-O-(1-Carboxyvinyl)-3-phosphoshikimate <=> Chorismate + Orthophosphate (R01714, EC 4.2.3.5). Catalysed by chorismate synthase: MAB_2843c.

Reaction sequence 15:
1. Chorismate => Anthranilate. Chorismate + Ammonia <=> Anthranilate + Pyruvate + H2O (R00985, EC 4.1.3.27). Catalysed by anthranilate synthase component I: MAB_2647c. Alternatively: Chorismate + L-Glutamine <=> Anthranilate + Pyruvate + L-Glutamate (R00986, EC 4.1.3.27). Catalysed by anthranilate synthase component I: MAB_2647c.
2. Anthranilate => N-(5-Phospho-D-ribosyl)anthranilate. N-(5-Phospho-D-ribosyl)anthranilate + Diphosphate <=> Anthranilate + 5-Phospho-alpha-D-ribose 1-diphosphate (R01073, EC 2.4.2.18). Catalysed by anthranilate phosphoribosyltransferase: MAB_1970.
3. N-(5-Phospho-D-ribosyl)anthranilate <=> 1-(2-Carboxyphenylamino)-1-deoxy-D-ribulose 5-phosphate (R03509, EC 5.3.1.24). Catalysed by phosphoribosyl isomerase A: MAB_2666c.
4. 1-(2-Carboxyphenylamino)-1-deoxy-D-ribulose 5-phosphate => Indoleglycerol phosphate. 1-(2-Carboxyphenylamino)-1-deoxy-D-ribulose 5-phosphate <=> Indoleglycerol phosphate + CO2 + H2O (R03508, EC 4.1.1.48). Catalysed by indole-3-glycerol phosphate synthase: MAB_2645c.
5. Indoleglycerol phosphate => L-Tryptophan. L-Serine + Indoleglycerol phosphate <=> L-Tryptophan + D-Glyceraldehyde 3-phosphate + H2O (R02722, EC 4.2.1.20). Catalysed by tryptophan synthase alpha chain: MAB_2643c; tryptophan synthase beta chain: MAB_2644c.

Reaction sequence 16:
1. Chorismate <=> Prephenate (R01715, EC 5.4.99.5). Catalysed by chorismate mutase: MAB_1053c.
2. Prephenate => Phenylpyruvate. Prephenate <=> Phenylpyruvate + H2O + CO2 (R01373, EC 4.2.1.51). Catalysed by prephenate dehydratase: MAB_0132.
3. Phenylpyruvate => L-Phenylalanine. L-Phenylalanine + 2-Oxoglutarate <=> Phenylpyruvate + L-Glutamate (R00694, EC 2.6.1.9). Catalysed by histidinol-phosphate aminotransferase: MAB_0220c, MAB_1902, MAB_2168, MAB_2669c.

Reaction sequence 17:
1. Chorismate => Prephenate. Reaction R01715 (MAB_1053c), as in step 1 of reaction sequence 16.
2. Prephenate => 3-(4-Hydroxyphenyl)pyruvate. Prephenate + NAD+ <=> 3-(4-Hydroxyphenyl)pyruvate + CO2 + NADH + H+ (R01728, EC 1.3.1.12). Catalysed by prephenate dehydrogenase: MAB_0266c.
3. 3-(4-Hydroxyphenyl)pyruvate => L-Tyrosine. L-Tyrosine + 2-Oxoglutarate <=> 3-(4-Hydroxyphenyl)pyruvate + L-Glutamate (R00734, EC 2.6.1.9). Catalysed by histidinol-phosphate aminotransferase: MAB_0220c, MAB_1902, MAB_2168, MAB_2669c.

Reaction sequence 18 (genes listed for only part of it):
1. Pyruvate => (R)-2-Methylmalate. Reaction R07399. No gene is listed for this step.
2. (R)-2-Methylmalate => 2-Methylmaleate. (R)-2-Methylmalate <=> 2-Methylmaleate + H2O (R03896, EC 4.2.1.35). Catalysed by 3-isopropylmalate/(R)-2-methylmalate dehydratase large subunit: MAB_3294c; 3-isopropylmalate/(R)-2-methylmalate dehydratase small subunit: MAB_3293c.
3. 2-Methylmaleate => D-erythro-3-Methylmalate. 2-Methylmaleate + H2O <=> D-erythro-3-Methylmalate (R03898, EC 4.2.1.35). Catalysed by 3-isopropylmalate/(R)-2-methylmalate dehydratase large subunit: MAB_3294c; 3-isopropylmalate/(R)-2-methylmalate dehydratase small subunit: MAB_3293c.
4. D-erythro-3-Methylmalate => 2-Oxobutanoate. 2-Oxobutanoate + CO2 + NADH + H+ <=> D-erythro-3-Methylmalate + NAD+ (R00994, EC 1.1.1.85). Catalysed by 3-isopropylmalate dehydrogenase: MAB_3303c.

Reaction sequence 19 (genes listed for only part of it):
1. D-Ribulose 5-phosphate + Formaldehyde <=> D-arabino-Hex-3-ulose 6-phosphate. Reaction R05338. No gene is listed for this step.
2. D-arabino-Hex-3-ulose 6-phosphate <=> D-Fructose 6-phosphate. Reaction R05339. No gene is listed for this step.
3. D-Fructose 6-phosphate <=> D-Fructose 1,6-bisphosphate. ATP + D-Fructose 6-phosphate <=> ADP + D-Fructose 1,6-bisphosphate (R00756, EC 2.7.1.11). Catalysed by ATP-dependent phosphofructokinase / diphosphate-dependent phosphofructokinase: MAB_3335c.
4. D-Fructose 1,6-bisphosphate <=> D-Glyceraldehyde 3-phosphate. D-Fructose 1,6-bisphosphate <=> Glycerone phosphate + D-Glyceraldehyde 3-phosphate (R01068, EC 4.1.2.13). Catalysed by fructose-bisphosphate aldolase, class II: MAB_4254c.

Further reactions:
L-Threonine => 2-Oxobutanoate. L-Threonine <=> 2-Oxobutanoate + Ammonia (R00996, EC 4.3.1.19). Catalysed by threonine dehydratase: MAB_1199, MAB_2691c.
L-Methionine => S-Adenosyl-L-methionine. Orthophosphate + Diphosphate + S-Adenosyl-L-methionine <=> ATP + L-Methionine + H2O (R00177, EC 2.5.1.6). Catalysed by S-adenosylmethionine synthetase: MAB_2820c.
L-Arogenate => L-Phenylalanine. L-Arogenate <=> L-Phenylalanine + H2O + CO2 (R00691, EC 4.2.1.51). Catalysed by prephenate dehydratase: MAB_0132.
O-Acetyl-L-serine + Hydrogen sulfide => L-Cysteine. O-Acetyl-L-serine + Hydrogen sulfide <=> L-Cysteine + Acetate (R00897, EC 2.5.1.47). Catalysed by cysteine synthase: MAB_0406c.
D-Ribose 5-phosphate => 5-Phospho-alpha-D-ribose 1-diphosphate. ATP + D-Ribose 5-phosphate <=> AMP + 5-Phospho-alpha-D-ribose 1-diphosphate (R01049, EC 2.7.6.1). Catalysed by ribose-phosphate pyrophosphokinase: MAB_1147c.
L-Aspartate 4-semialdehyde => L-2,4-Diaminobutanoate. L-Glutamate + L-Aspartate 4-semialdehyde <=> 2-Oxoglutarate + L-2,4-Diaminobutanoate (R06977, EC 2.6.1.76). Catalysed by diaminobutyrate-2-oxoglutarate transaminase: MAB_1684, MAB_2266c.
Pyruvate => Oxaloacetate. ATP + Pyruvate + HCO3- <=> ADP + Orthophosphate + Oxaloacetate (R00344, EC 6.4.1.1). Catalysed by pyruvate carboxylase: MAB_3267c.
3-Methyl-2-oxobutanoic acid => alpha-Isopropylmalate. alpha-Isopropylmalate + CoA <=> Acetyl-CoA + 3-Methyl-2-oxobutanoic acid + H2O (R01213, EC 2.3.3.13). Catalysed by 2-isopropylmalate synthase: MAB_0337c, MAB_3553.
alpha-Isopropylmalate => (2R,3S)-3-Isopropylmalate. (2R,3S)-3-Isopropylmalate <=> alpha-Isopropylmalate (R10170, EC 4.2.1.33). Catalysed by 3-isopropylmalate/(R)-2-methylmalate dehydratase large subunit: MAB_3294c; 3-isopropylmalate/(R)-2-methylmalate dehydratase small subunit: MAB_3293c.
(2R,3S)-3-Isopropylmalate => 4-Methyl-2-oxopentanoate. (2R,3S)-3-Isopropylmalate + NAD+ <=> 4-Methyl-2-oxopentanoate + CO2 + NADH + H+ (R10052, EC 1.1.1.85). Catalysed by 3-isopropylmalate dehydrogenase: MAB_3303c.
L-Aspartate => L-Asparagine. ATP + L-Aspartate + L-Glutamine + H2O <=> AMP + Diphosphate + L-Asparagine + L-Glutamate (R00578, EC 6.3.5.4). Catalysed by asparagine synthase (glutamine-hydrolysing): MAB_1960c.
L-Glutamate => L-Glutamine. ATP + L-Glutamate + Ammonia <=> ADP + Orthophosphate + L-Glutamine (R00253, EC 6.3.1.2). Catalysed by glutamine synthetase: MAB_1920, MAB_1933c.
L-Glutamine => L-Glutamate. 2 L-Glutamate + NADP+ <=> L-Glutamine + 2-Oxoglutarate + NADPH + H+ (R00114, EC 1.4.1.13). Catalysed by glutamate synthase (NADPH) large chain: MAB_0091, MAB_2486c; glutamate synthase (NADPH) small chain: MAB_0092.
Glycine <=> L-Serine. 5,10-Methylenetetrahydrofolate + Glycine + H2O <=> Tetrahydrofolate + L-Serine (R00945, EC 2.1.2.1). Catalysed by glycine hydroxymethyltransferase: MAB_1236.
L-Serine => Pyruvate. L-Serine <=> Pyruvate + Ammonia (R00220, EC 4.3.1.19). Catalysed by threonine dehydratase: MAB_1199, MAB_2691c.
2-Oxoglutarate <=> L-Glutamate. L-Alanine + 2-Oxoglutarate <=> Pyruvate + L-Glutamate (R00258, EC 2.6.1.2). Catalysed by alanine-synthesizing transaminase: MAB_4294.
(S)-1-Pyrroline-5-carboxylate => L-Proline. L-Proline + NAD+ <=> (S)-1-Pyrroline-5-carboxylate + NADH + H+ (R01248, EC 1.5.1.2). Catalysed by pyrroline-5-carboxylate reductase: MAB_4005c.
O-Phospho-L-serine => L-Cysteine. O-Phospho-L-serine + Hydrogen sulfide <=> L-Cysteine + Orthophosphate (R07274, EC 2.5.1.47). Catalysed by cysteine synthase: MAB_0406c.
L-Histidinol => L-Histidine. L-Histidinol + 2 NAD+ + H2O <=> L-Histidine + 2 NADH + 2 H+ (R01158, EC 1.1.1.23). Catalysed by histidinol dehydrogenase: MAB_2670c.
L-Leucine <=> 4-Methyl-2-oxopentanoate. L-Leucine + 2-Oxoglutarate <=> 4-Methyl-2-oxopentanoate + L-Glutamate (R01090, EC 2.6.1.42). Catalysed by branched-chain amino acid aminotransferase: MAB_1950.

Name of this pathway: Biosynthesis of amino acids - Mycobacteroides abscessus ATCC 19977
KEGG pathway mab01230
Class: Pathway map

Modules complete in this genome:
Valine/isoleucine biosynthesis, pyruvate => valine / 2-oxobutanoate => isoleucine (M00019)
Serine biosynthesis, glycerate-3P => serine (M00020)
Histidine biosynthesis, PRPP => histidine (M00026)
Ornithine biosynthesis, glutamate => ornithine (M00028)
Ectoine biosynthesis, aspartate => ectoine (M00033)
Cysteine biosynthesis, homocysteine + serine => cysteine (M00338)
Citrate cycle, first carbon oxidation, oxaloacetate => 2-oxoglutarate (M00010)
Glycolysis, core module involving three-carbon compounds (M00002)
PRPP biosynthesis, ribose-5P => PRPP (M00005)
Pentose phosphate pathway, non-oxidative phase, fructose-6P => ribose-5P (M00007)
Proline biosynthesis, glutamate => proline (M00015)
Lysine biosynthesis, succinyl-DAP pathway, aspartate => lysine (M00016)
Threonine biosynthesis, aspartate => homoserine => threonine (M00018)
Isoleucine biosynthesis, threonine => 2-oxobutanoate => isoleucine (M00570)
Leucine biosynthesis, 2-oxoisovalerate => 2-oxoisocaproate (M00432)
Arginine biosynthesis, ornithine => arginine (M00844)
